One subsystem of Skeletal Muscle ['T3(81416)'] (ACabbia/tissueModels-distance), a genome-scale metabolic model of an organism or community that the file does not name: 30 reactions and 34 genes.
The model file names no subsystems; reactions are grouped by the subsystem or pathway that their identifiers have in BiGG, VMH, KEGG or MetaCyc, so a group may be only a fragment of its pathway.

reaction | equation | compartment | EC | gene rule | PMID
isoleucine transaminase | 2-oxoglutarate(2-) + L-isoleucine <=> 3-methyl-2-oxovalerate + L-glutamate(1-) | cytoplasm | 2.6.1.42 | HGNC:976 | -
leucine transaminase | 2-oxoglutarate(2-) + L-leucine <=> 4-methyl-2-oxopentanoate + L-glutamate(1-) | cytoplasm | 2.6.1.42, 2.6.1.6, 2.6.1.67 | HGNC:976 | -
methylcrotonoyl-CoA carboxylase, mitochondrial | 3-methylbut-2-enoyl-CoA(4-) + ATP(4-) + hydrogencarbonate <=> trans-3-methylglutaconyl-CoA(5-) + ADP(3-) + H+ + phosphate | mitochondrion | 6.4.1.4 | HGNC:6936 and HGNC:6937 | -
methylglutaconyl-CoA hydratase (reversible), mitochondrial | trans-3-methylglutaconyl-CoA(5-) + H2O <=> (3S)-3-hydroxy-3-methylglutaryl-CoA | mitochondrion | 4.2.1.18 | HGNC:890 | -
RE2453 | 2-methylcrotonoyl-CoA(4-) + ATP(4-) + hydrogencarbonate <=> 2-methylglutaconyl-CoA + ADP(3-) + H+ + phosphate | mitochondrion | - | HGNC:6936 or HGNC:6937 | -
RE2454 | 2-methylglutaconyl-CoA + H2O <=> 2-methylglutaconic acid + coenzyme A(4-) + H+ | mitochondrion | - | HGNC:6936 or HGNC:6937 | -
acetyl-CoA C-acetyltransferase, mitochondrial | 2-methylacetoacetyl-CoA(4-) + coenzyme A(4-) <=> acetyl-CoA(4-) + propionyl-CoA(4-) | mitochondrion | 2.3.1.16, 2.3.1.9 | HGNC:4803 or HGNC:83 or HGNC:93 | -
Propionyl-CoA carboxylase, mitochondrial | ATP(4-) + hydrogencarbonate + propionyl-CoA(4-) => ADP(3-) + H+ + (S)-methylmalonyl-CoA(5-) + phosphate | mitochondrion | 6.4.1.3 | HGNC:8653 and HGNC:8654 | -
Methylmalonyl-CoA decarboxylase, mitochondrial | H+ + (S)-methylmalonyl-CoA(5-) => CO2 + propionyl-CoA(4-) | mitochondrion | 4.1.1.41, 4.1.1.9 | HGNC:7150 | -
methylmalonyl-CoA epimerase/racemase | (R)-methylmalonyl-CoA(5-) <=> (S)-methylmalonyl-CoA(5-) | mitochondrion | 5.1.99.1 | HGNC:16732 | -
(S)-Methylmalonyl-CoA hydrolase Propanoate metabolism EC:3.1.2.17 | H2O + (S)-methylmalonyl-CoA(5-) <=> methylmalonic acid + coenzyme A(4-) + H+ | mitochondrion | 3.1.2.17 | - | -
(S)-Methylmalonate semialdehyde:NAD+ oxidoreductase Valine, leucine and isoleucine degradation EC:1.2.1.3 | 2-methyl-3-oxopropanoate + H2O + NAD(1-) <=> methylmalonic acid + 2 H+ + NADH(2-) | mitochondrion | 1.2.1.3 | HGNC:403 or HGNC:404 or HGNC:407 or HGNC:412 or HGNC:877 | -
3-hydroxyacyl-CoA dehydrogenase (2-Methylacetoacetyl-CoA), mitochondrial | (2S,3S)-3-hydroxy-2-methylbutanoyl-CoA(4-) + NAD(1-) <=> 2-methylacetoacetyl-CoA(4-) + H+ + NADH(2-) | mitochondrion | 1.1.1.178, 1.1.1.35 | HGNC:3247 or HGNC:4799 or HGNC:4800 | -
3-hydroxyisobutyrate dehydrogenase, mitochondrial | 3-hydroxy-2-isobutyrate + NAD(1-) <=> 2-methyl-3-oxopropanoate + H+ + NADH(2-) | mitochondrion | 1.1.1.31 | HGNC:4907 | -
L-3-aminoisobutyrate transaminase, mitochondrial | 2-methyl-3-oxopropanoate + L-glutamate(1-) <=> (S)-3-aminoisobutyric acid + 2-oxoglutarate(2-) | mitochondrion | 2.6.1.40 | - | -
isoleucine transaminase, mitochondrial | 2-oxoglutarate(2-) + L-isoleucine <=> 3-methyl-2-oxovalerate + L-glutamate(1-) | mitochondrion | 2.6.1.42 | HGNC:977 | -
2-oxoisovalerate dehydrogenase (acylating; 3-methyl-2-oxopentanoate), mitochondrial | 3-methyl-2-oxovalerate + coenzyme A(4-) + NAD(1-) => 2-methylbutanoyl-CoA(4-) + CO2 + NADH(2-) | mitochondrion | 1.2.1, 1.2.1.25 | (HGNC:2698 and HGNC:HGNC:987 and HGNC:986 and HGNC:HGNC:2898) or (HGNC:2698 and HGNC:HGNC:2898 and HGNC:HGNC:987 and HGNC:986) | -
acyl-CoA dehydrogenase (2-methylbutanoyl-CoA), mitochondrial | 2-methylbutanoyl-CoA(4-) + FAD => 2-methylcrotonoyl-CoA(4-) + FADH2(2-) | mitochondrion | 1.3.99.3 | HGNC:89 or HGNC:91 | -
2-Methylprop-2-enoyl-CoA (2-Methylbut-2-enoyl-CoA), mitochondrial | 2-methylcrotonoyl-CoA(4-) + H2O <=> (2S,3S)-3-hydroxy-2-methylbutanoyl-CoA(4-) | mitochondrion | 4.2.1.17 | HGNC:3151 or (HGNC:4801 and HGNC:4803) | -
(S)-2-methylbutanoyl-CoA:acceptor 2,3-oxidoreductase Valine, leucine and isoleucine degradation EC:1.3.99.12 | 2-methylbutanoyl-CoA(4-) + coenzyme Q10 => 2-methylcrotonoyl-CoA(4-) + ubiquinol-10 | mitochondrion | - | HGNC:91 | -
leucine transaminase, mitochondrial | 2-oxoglutarate(2-) + L-leucine <=> 4-methyl-2-oxopentanoate + L-glutamate(1-) | mitochondrion | 2.6.1.42, 2.6.1.6, 2.6.1.67 | HGNC:977 | -
2-oxoisovalerate dehydrogenase (acylating; 4-methyl-2-oxopentaoate), mitochondrial | 4-methyl-2-oxopentanoate + coenzyme A(4-) + NAD(1-) => CO2 + isovaleryl-CoA(4-) + NADH(2-) | mitochondrion | 1.2.1, 1.2.1.25 | (HGNC:2698 and HGNC:HGNC:987 and HGNC:986 and HGNC:HGNC:2898) or (HGNC:2698 and HGNC:HGNC:2898 and HGNC:HGNC:987 and HGNC:986) | -
methylmalonate-semialdehyde dehydrogenase | 2-methyl-3-oxopropanoate + coenzyme A(4-) + NAD(1-) => CO2 + NADH(2-) + propionyl-CoA(4-) | mitochondrion | 1.2.1.27 | HGNC:7179 | -
2-oxoisovalerate dehydrogenase (acylating; 3-methyl-2-oxobutanoate), mitochondrial | 3-methyl-2-oxobutanoate + coenzyme A(4-) + NAD(1-) => CO2 + isobutyryl-CoA(4-) + NADH(2-) | mitochondrion | 1.2.1.25 | (HGNC:2698 and HGNC:HGNC:987 and HGNC:986 and HGNC:HGNC:2898) or (HGNC:2698 and HGNC:HGNC:2898 and HGNC:HGNC:987 and HGNC:986) | -
acyl-CoA dehydrogenase (isobutyryl-CoA), mitochondrial | FAD + isobutyryl-CoA(4-) => methacrylyl-CoA + FADH2(2-) | mitochondrion | 1.3.8, 1.3.99.3 | HGNC:87 or HGNC:89 | -
3-hydroxyacyl-CoA dehydratase (3-hydroxyisobutyryl-CoA) (mitochondria) | methacrylyl-CoA + H2O <=> 3-hydroxy-2-methylpropanoyl-CoA | mitochondrion | 4.2.1.17 | HGNC:3151 or (HGNC:4801 and HGNC:4803) | -
3-hydroxyisobutyryl-CoA hydrolase, mitochondrial | 3-hydroxy-2-methylpropanoyl-CoA + H2O => 3-hydroxy-2-isobutyrate + coenzyme A(4-) + H+ | mitochondrion | 3.1.2.4 | - | -
(S)-3-Hydroxyisobutyryl-CoA hydro-lyase Valine, leucine and isoleucine degradation EC:4.2.1.17 | methacrylyl-CoA + H2O => 3-hydroxy-2-methylpropanoyl-CoA(4-) | mitochondrion | - | HGNC:3151 and HGNC:3247 and HGNC:4801 | -
methylmalonyl-CoA mutase | (R)-methylmalonyl-CoA(5-) <=> succinyl-CoA(5-) | mitochondrion | 5.4.99.2 | HGNC:7526 | -
3-oxoacid CoA-transferase | acetoacetate + succinyl-CoA(5-) => acetoacetyl-CoA(4-) + succinate(2-) | mitochondrion | 2.8.3.5 | HGNC:18606 or HGNC:8527 | -

Subsystem: Valine, leucine, and isoleucine metabolism